Lipopolysaccharide biosynthesis in Clostridium sp. CAG:167
Subsystem of 1262777.0 (lanl/friendlyNets), a genome-scale metabolic model of Clostridium sp. CAG:167. It holds 3 reactions and 3 genes.
The model file names no subsystems; reactions are grouped by the subsystem or pathway that their identifiers have in BiGG, VMH, KEGG or MetaCyc, so a group may be only a fragment of its pathway.

1. 3-Deoxy-D-manno-octulosonate-8-phosphate 8-phosphohydrolase (rxn02404_c0), EC 3.1.3.45
   3-Deoxy-D-manno-octulosonate8-phosphate + H2O -> KDO + Phosphate  (cytosol)
   Genes: CCZ90749.1

2. CTP:3-deoxy-D-manno-octulosonate cytidylyltransferase (rxn02405_c0), EC 2.7.7.38
   CTP + KDO -> CMP-KDO + PPi + H+  (cytosol)
   Genes: CCZ90751.1

3. (R)-3-Hydroxytetradecanoly-[acyl-carrier-protein]:UDP-N-acetyl-glucosamine 3-O-(3-hydroxytetradecanoyl)transferase (rxn06729_c0), EC 2.3.1.129
   UDP-N-acetylglucosamine + H+ + HMA -> UDP-3-O-(beta-hydroxymyristoyl)-N-acetylglucosamine + ACP  (cytosol)
   Genes: CCZ90253.1

Genes: CCZ90749.1, CCZ90751.1, CCZ90253.1